Lipopolysaccharide biosynthesis in Pseudomonas aeruginosa
Subsystem of Pseudomonas_aeruginosa_M55212_SEED_model (liaochen1988/Source_code_for_Pseudomonas_Metabolomics_Paper), a genome-scale metabolic model of Pseudomonas aeruginosa. It holds 18 reactions and 14 genes.
The model file names no subsystems; reactions are grouped by the subsystem or pathway that their identifiers have in BiGG, VMH, KEGG or MetaCyc, so a group may be only a fragment of its pathway.

1. phosphoenolpyruvate D arabinose 5 phosphate C 1 carboxyvinyltransferase phosphate hydrolysing 2 carboxy 2 oxoethyl forming (rxn02331_c0), EC 2.5.1.55, 4.1.2.16
   H2O + Phosphoenolpyruvate + D-Arabinose5-phosphate → Phosphate + 3-Deoxy-D-manno-octulosonate8-phosphate  (cytosol_0)
   Genes: fig|287.6624.peg.1474

2. 3-Deoxy-D-manno-octulosonate-8-phosphate 8-phosphohydrolase (rxn02404_c0), EC 3.1.3.45
   H2O + 3-Deoxy-D-manno-octulosonate8-phosphate → Phosphate + KDO  (cytosol_0)
   Genes: fig|287.6624.peg.3082

3. CTP:3-deoxy-D-manno-octulosonate cytidylyltransferase (rxn02405_c0), EC 2.7.7.38
   CTP + KDO → PPi + H+ + CMP-KDO  (cytosol_0)
   Genes: fig|287.6624.peg.2195 or (fig|287.6624.peg.1459 or fig|287.6624.peg.5430)

4. CMP 3 deoxy D manno oct 2 ulosonate lipid IVA 3 deoxy D manno oct 2 ulosonate transferase (rxn03182_c0), EC 2.4.99.12
   Lipid IV(A) + CMP-KDO → CMP + H+ + KDO-lipid IV(A)  (cytosol_0)
   Genes: unknown gene

5. CMP 3 deoxy D manno oct 2 ulosonate KDO lipid IVA 3 deoxy D manno oct 2 ulosonate transferase (rxn03439_c0), EC 2.4.99.13
   KDO-lipid IV(A) + CMP-KDO → kdo2-lipid iva + CMP + H+  (cytosol_0)
   Genes: unknown gene

6. Endotoxin Synthesis (lauroyl transferase) (rxn06865_c0), EC 2.3.1.-, 2.3.1.241
   kdo2-lipid iva + Dodecanoyl-ACP → Lauroyl-KDO2-lipid IV(A) + ACP  (cytosol_0)
   Genes: fig|287.6624.peg.11 or fig|287.6624.peg.1867

7. Endotoxin Synthesis (myristoyl transferase) (rxn06848_c0), EC 2.3.1.-
   Myristoyl-ACP + Lauroyl-KDO2-lipid IV(A) → kdo2-lipid a + ACP  (cytosol_0)
   Genes: unknown gene

8. 3 Hydroxytetradecanoly acyl carrier protein UDP N acetyl glucosamine 3 O 3 hydroxytetradecanoyltransferase (rxn06729_c0), EC 2.3.1.129
   UDP-N-acetylglucosamine + H+ + HMA → UDP-3-O-(beta-hydroxymyristoyl)-N-acetylglucosamine + ACP  (cytosol_0)
   Genes: fig|287.6624.peg.1466

9. UDP 3 O 3R 3 hydroxymyristoyl N acetylglucosamine amidohydrolase (rxn03146_c0), EC 3.5.1.108
   H2O + UDP-3-O-(beta-hydroxymyristoyl)-N-acetylglucosamine ⇌ Acetate + UDP-3-O-(beta-hydroxymyristoyl)-D-glucosamine  (cytosol_0)
   Genes: fig|287.6624.peg.3135

10. 3R 3 hydroxymyristoyl acyl carrier protein UDP 3 O 3R 3 hydroxymyristoyl alpha D glucosamine N acetyltransferase (rxn06723_c0), EC 2.3.1.191
   UDP-3-O-(beta-hydroxymyristoyl)-D-glucosamine + HMA → UDP-2,3-bis(3-hydroxytetradecanoyl)glucosamine + ACP  (cytosol_0)
   Genes: fig|287.6624.peg.1464

11. UDP 2 3 bis3 hydroxytetradecanoylglucosamine 2 3 bis 3 hydroxytetradecanoyl alpha D glucosaminyl 1 phosphate 2 3 bis3 hydroxytetradecanoyl glucosaminyltransferase (rxn03159_c0), EC 2.4.1.182
   UDP-2,3-bis(3-hydroxytetradecanoyl)glucosamine + Lipid X ⇌ UDP + Lipid A disaccharide  (cytosol_0)
   Genes: fig|287.6624.peg.1467

12. ATP 2 3 2 3 tetrakis3 hydroxytetradecanoyl D glucosaminyl beta D 1 6 glucosaminyl alpha phosphate 4 O phosphotransferase (rxn03181_c0), EC 2.7.1.130
   ATP + Lipid A disaccharide ⇌ ADP + H+ + Lipid IV(A)  (cytosol_0)
   Genes: fig|287.6624.peg.2193

13. UDP 2 3 bis3R 3 hydroxymyristoyl alpha D glucosamine 2 3 bis3R 3 hydroxymyristoyl beta D glucosaminyl 1 phosphate phosphohydrolase (rxn03130_c0), EC 3.6.1.54
   H2O + UDP-2,3-bis(3-hydroxytetradecanoyl)glucosamine → 2 H+ + UMP + Lipid X  (cytosol_0)
   Genes: fig|287.6624.peg.4556

14. D glycero beta D manno heptose 7 phosphate aldose ketose isomerase (rxn03917_c0), EC 5.3.1.28
   Sedoheptulose7-phosphate → D-Glycero-D-manno-heptose7-phosphate  (cytosol_0)
   Genes: unknown gene

15. ATP D glycero beta D manno heptose 7 phosphate 1 phosphotransferase (rxn03918_c0), EC 2.7.1.167
   ATP + D-Glycero-D-manno-heptose7-phosphate → H+ + ADP + D-Glycero-D-manno-heptose1-7-bisphosphate  (cytosol_0)
   Genes: unknown gene

16. D glycero beta D manno heptose 1 7 bisphosphate 7 phosphohydrolase (rxn03919_c0), EC 3.1.3.82
   D-Glycero-D-manno-heptose1-7-bisphosphate + H2O → D-Glycero-D-manno-heptose1-phosphate + Phosphate  (cytosol_0)
   Genes: unknown gene

17. ATP D glycero beta D manno heptose 1 phosphate adenylyltransferase (rxn03916_c0), EC 2.7.7.70
   D-Glycero-D-manno-heptose1-phosphate + ATP → ADP-D-glycero-D-manno-heptose + PPi  (cytosol_0)
   Genes: unknown gene

18. ADP-D-glycero-D-manno-heptose 6-epimerase (rxn03511_c0), EC 5.1.3.20
   ADP-D-glycero-D-manno-heptose ⇌ ADP-L-glycero-D-manno-heptose  (cytosol_0)
   Genes: fig|287.6624.peg.1762

Genes: fig|287.6624.peg.2193, fig|287.6624.peg.1474, fig|287.6624.peg.3082, fig|287.6624.peg.1467, fig|287.6624.peg.1464, fig|287.6624.peg.3135, fig|287.6624.peg.2195, fig|287.6624.peg.1459, fig|287.6624.peg.5430, fig|287.6624.peg.11, fig|287.6624.peg.1867, fig|287.6624.peg.1466, fig|287.6624.peg.4556, fig|287.6624.peg.1762